A KEGG organism pathway
Organism: Clostridium acetobutylicum ATCC 824 (Prokaryotes > Bacteria > Clostridia > Clostridium)
Projected from a reference pathway through KEGG orthologs, so not all of it need apply to this organism.

[Reaction sequence 1]
(1) D-Fructose 6-phosphate + D-Glyceraldehyde 3-phosphate <=> D-Erythrose 4-phosphate + D-Xylulose 5-phosphate (R01067, EC 2.2.1.1). Catalysed by transketolase: tkt (CA_C0944), CA_C1348.
(2) D-Erythrose 4-phosphate + D-Fructose 6-phosphate <=> Sedoheptulose 7-phosphate + D-Glyceraldehyde 3-phosphate. Sedoheptulose 7-phosphate + D-Glyceraldehyde 3-phosphate <=> D-Erythrose 4-phosphate + D-Fructose 6-phosphate (R08575, EC 2.2.1.2). Catalysed by transaldolase: CA_C1347.
(3) Sedoheptulose 7-phosphate + D-Glyceraldehyde 3-phosphate <=> D-Ribose 5-phosphate + D-Xylulose 5-phosphate (R01641, EC 2.2.1.1). Catalysed by transketolase: tkt, CA_C1348.
(4) D-Xylulose 5-phosphate <=> D-Ribulose 5-phosphate. D-Ribulose 5-phosphate <=> D-Xylulose 5-phosphate (R01529, EC 5.1.3.1). Catalysed by ribulose-phosphate 3-epimerase: CA_C1730.
(5) D-Ribulose 5-phosphate <=> D-Ribose 5-phosphate. D-Ribose 5-phosphate <=> D-Ribulose 5-phosphate (R01056, EC 5.3.1.6). Catalysed by ribose 5-phosphate isomerase A: rpiA (CA_C1431); ribose 5-phosphate isomerase B: CA_C0726, CA_C2880.

[Reaction sequence 2]
(1) D-Ribulose 5-phosphate + Formaldehyde <=> D-arabino-Hex-3-ulose 6-phosphate (R05338, EC 4.1.2.43). Catalysed by 3-hexulose-6-phosphate synthase: CA_C0396.
(2) D-arabino-Hex-3-ulose 6-phosphate <=> D-Fructose 6-phosphate (R05339, EC 5.3.1.27). Catalysed by 6-phospho-3-hexuloisomerase: CA_C0397.
(3) D-Fructose 6-phosphate => D-Fructose 1,6-bisphosphate. ATP + D-Fructose 6-phosphate <=> ADP + D-Fructose 1,6-bisphosphate (R00756, EC 2.7.1.11). Catalysed by 6-phosphofructokinase 1: pfkA (CA_C0517).
(4) D-Fructose 1,6-bisphosphate <=> D-Glyceraldehyde 3-phosphate. D-Fructose 1,6-bisphosphate <=> Glycerone phosphate + D-Glyceraldehyde 3-phosphate (R01068, EC 4.1.2.13). Catalysed by fructose-bisphosphate aldolase, class I: alf (CA_P0064); fructose-bisphosphate aldolase, class II: CA_C0827.

[Reaction sequence 3 (genes listed for only part of it)]
(1) beta-D-Glucose 6-phosphate => D-Glucono-1,5-lactone 6-phosphate. Reaction R02736 or R10907. No gene is listed for this step.
(2) D-Glucono-1,5-lactone 6-phosphate => 6-Phospho-D-gluconate. D-Glucono-1,5-lactone 6-phosphate + H2O <=> 6-Phospho-D-gluconate (R02035, EC 3.1.1.31). Catalysed by 6-phosphogluconolactonase: CA_C0086.
(3) 6-Phospho-D-gluconate => D-Ribulose 5-phosphate. Reaction R01528 or R10221. No gene is listed for this step.
(4) D-Ribulose 5-phosphate <=> D-Xylulose 5-phosphate. Reaction R01529 (CA_C1730), as in step 4 of reaction sequence 1.
(5) From the product of step 3: D-Ribulose 5-phosphate <=> D-Ribose 5-phosphate. Reaction R01056 (rpiA, CA_C0726, CA_C2880), as in step 5 of reaction sequence 1.
(6) D-Ribose 5-phosphate + D-Xylulose 5-phosphate <=> Sedoheptulose 7-phosphate + D-Glyceraldehyde 3-phosphate. Reaction R01641 (tkt, CA_C1348), as in step 3 of reaction sequence 1.
(7) Sedoheptulose 7-phosphate + D-Glyceraldehyde 3-phosphate <=> D-Erythrose 4-phosphate + D-Fructose 6-phosphate. Reaction R08575 (CA_C1347), as in step 2 of reaction sequence 1.
(8) D-Erythrose 4-phosphate + D-Xylulose 5-phosphate <=> D-Fructose 6-phosphate + D-Glyceraldehyde 3-phosphate. Reaction R01067 (tkt, CA_C1348), as in step 1 of reaction sequence 1.
(9) D-Fructose 6-phosphate <=> alpha-D-Glucose 6-phosphate. alpha-D-Glucose 6-phosphate <=> D-Fructose 6-phosphate (R13199, EC 5.3.1.9). Catalysed by glucose-6-phosphate isomerase: pgi (CA_C2680).
(10) alpha-D-Glucose 6-phosphate <=> beta-D-Glucose 6-phosphate (R02739, EC 5.3.1.9). Catalysed by glucose-6-phosphate isomerase: pgi.

[Further reactions]
2-Dehydro-3-deoxy-6-phospho-D-gluconate <=> D-Glyceraldehyde 3-phosphate + Pyruvate (R05605, EC 4.1.2.14). Catalysed by 2-dehydro-3-deoxyphosphogluconate aldolase / (4S)-4-hydroxy-2-oxoglutarate aldolase: kdgA (CA_C2973), kdgA (CA_C0394).
D-Ribose 5-phosphate <=> 5-Phospho-alpha-D-ribose 1-diphosphate. ATP + D-Ribose 5-phosphate <=> AMP + 5-Phospho-alpha-D-ribose 1-diphosphate (R01049, EC 2.7.6.1). Catalysed by ribose-phosphate pyrophosphokinase: CA_C0819, prs (CA_C3221).
D-Glyceraldehyde => D-Glycerate. D-Glyceraldehyde + H2O + Oxidized ferredoxin <=> D-Glycerate + H+ + Reduced ferredoxin (R08571, EC 1.2.7.5). Catalysed by aldehyde:ferredoxin oxidoreductase: CA_C2018.
2-Dehydro-3-deoxy-D-gluconate => 2-Dehydro-3-deoxy-6-phospho-D-gluconate. ATP + 2-Dehydro-3-deoxy-D-gluconate <=> ADP + 2-Dehydro-3-deoxy-6-phospho-D-gluconate (R01541, EC 2.7.1.45). Catalysed by 2-dehydro-3-deoxygluconokinase: kdgK (CA_C0395), CA_C2684.
D-Xylulose 5-phosphate => D-Glyceraldehyde 3-phosphate. D-Xylulose 5-phosphate + Orthophosphate <=> Acetyl phosphate + D-Glyceraldehyde 3-phosphate + H2O (R01621, EC 4.1.2.9). Catalysed by xylulose-5-phosphate/fructose-6-phosphate phosphoketolase: CA_C1343.
D-Glyceraldehyde 3-phosphate => 3-Phospho-D-glycerate. D-Glyceraldehyde 3-phosphate + NADP+ + H2O <=> 3-Phospho-D-glycerate + NADPH + H+ (R01058, EC 1.2.1.9). Catalysed by glyceraldehyde-3-phosphate dehydrogenase (NADP+): CA_C3657.
D-Fructose 1,6-bisphosphate => D-Fructose 6-phosphate. D-Fructose 1,6-bisphosphate + H2O <=> D-Fructose 6-phosphate + Orthophosphate (R00762, EC 3.1.3.11). Catalysed by fructose-1,6-bisphosphatase II: glpX (CA_C1088); fructose-1,6-bisphosphatase III: CA_C1572.
alpha-D-Glucose 6-phosphate <=> beta-D-Fructose 6-phosphate (R02740, EC 5.3.1.9). Catalysed by glucose-6-phosphate isomerase: pgi.
alpha-D-Ribose 1-phosphate <=> D-Ribose 5-phosphate (R01057, EC 5.4.2.2, 5.4.2.7). Catalysed by phosphoglucomutase: CA_C2337; phosphopentomutase: deoB (CA_C2065).
2-Deoxy-D-ribose 1-phosphate <=> 2-Deoxy-D-ribose 5-phosphate (R02749, EC 5.4.2.7). Catalysed by phosphopentomutase: deoB.
2-Deoxy-D-ribose 5-phosphate <=> D-Glyceraldehyde 3-phosphate. 2-Deoxy-D-ribose 5-phosphate <=> D-Glyceraldehyde 3-phosphate + Acetaldehyde (R01066, EC 4.1.2.4). Catalysed by deoxyribose-phosphate aldolase: deoC (CA_C1545).

The pathway described above: Pentose phosphate pathway - Clostridium acetobutylicum ATCC 824
KEGG pathway cac00030
Class: Metabolism > Carbohydrate metabolism

[Modules complete in this genome]
Formaldehyde assimilation, ribulose monophosphate pathway (M00345)
PRPP biosynthesis, ribose-5P => PRPP (M00005)
Pentose phosphate pathway, non-oxidative phase, fructose-6P => ribose-5P (M00007)
Galacturonate degradation, bacteria, galacturonate => pyruvate + glyceraldehyde-3P (M00631)
Pentose phosphate pathway, archaea, fructose-6P => ribose-5P (M00580)
